# alpha-Linolenic acid metabolism - Campylobacter jejuni subsp. jejuni 00-1597
KEGG pathway cjl00592
Organism: Campylobacter jejuni subsp. jejuni 00-1597 (Prokaryotes > Bacteria > Campylobacterota > Campylobacter)
Derived from the reference map by orthology, which does not show that the pathway is active here.
Class: Metabolism > Lipid metabolism

Reactions:
- Phosphatidylcholine => (9Z,12Z,15Z)-Octadecatrienoic acid. Phosphatidylcholine + H2O <=> 1-Acyl-sn-glycero-3-phosphocholine + (9Z,12Z,15Z)-Octadecatrienoic acid (R07859, EC 3.1.1.4). Catalysed by phospholipase A1/A2: PJ17_07135.
- Phosphatidylcholine => (9Z,12Z,15Z)-Octadecatrienoic acid. Phosphatidylcholine + H2O <=> 2-Acyl-sn-glycero-3-phosphocholine + (9Z,12Z,15Z)-Octadecatrienoic acid (R07860, EC 3.1.1.32). Catalysed by phospholipase A1/A2: PJ17_07135.
